consensus_com (YunliEricHsieh/IMIC): Transport (part 29 of 47)
Organism: an organism or community that the file does not name
9948 reactions and 4651 genes.
The model file names no subsystems; reactions are grouped by the subsystem or pathway that their identifiers have in BiGG, VMH, KEGG or MetaCyc, so a group may be only a fragment of its pathway.

5857. MNXR101956_e1
   H+ [extracellular space] + MNXM731950 [cytosol_1] => Nickel [extracellular space] + MNXM1 [cytosol_1]
   Genes: HLX43_03190 or HLX43_06260 or HLX43_09280 or (HLX43_02785 and HLX43_03190) or (HLX43_02785 and HLX43_09280)

5858. Nickle (Ni+2) ABC transporter (periplasm)
   ATP [c 13] + Nickel [c 13] + H2O [c 13] => H+ [c 13] + ADP [c 13] + Phosphate [c 13] + Nickel [extracellular space]

5859. rxn90057_c12_r
   2 H+ [extracellular space] + MNXM1108018 [cytosol_12] + 2 MNXM178 [cytosol_12] => 4 MNXM1 [cytosol_12] + 2 MNXM169 [cytosol_12]
   Genes: HLV32_RS00965 and HLV32_RS00960 and HLV32_RS02535

5860. export_MNXM1108018_12
   MNXM1108018 [cytosol_12] => Hydrogen [extracellular space]

5861. MNXR95498_e6
   2-Aminoethylphosphonate [extracellular space] + MNXM3 [cytosol_6] + H2O [cytosol_6] => MNXM1 [cytosol_6] + MNXM40333 [cytosol_6] + MNXM9 [cytosol_6] + MNXM1692 [cytosol_6]
   Genes: HLX48_RS04550 or HLX48_RS09725 or (HLX48_RS08700 and HLX48_RS08695 and HLX48_RS08705)

5862. MNXR190642_e6
   D-Alanyl-D-alanine [extracellular space] + MNXM3 [cytosol_6] + H2O [cytosol_6] => MNXM1 [cytosol_6] + MNXM40333 [cytosol_6] + MNXM9 [cytosol_6] + MNXM1104679 [cytosol_6]
   Genes: (HLX48_RS07510 and HLX48_RS07515) or (HLX48_RS07500 and HLX48_RS07505 and HLX48_RS07515) or (HLX48_RS07495 and HLX48_RS07500 and HLX48_RS07510 and HLX48_RS07515)

5863. MNXR154531_e6
   Ala-Gln [extracellular space] + MNXM3 [cytosol_6] + H2O [cytosol_6] => MNXM1 [cytosol_6] + MNXM40333 [cytosol_6] + MNXM9 [cytosol_6] + MNXM1092537 [cytosol_6]
   Genes: HLX48_RS09935

5864. MNXR174968_e6
   L-alanine-L-glutamate [extracellular space] + MNXM3 [cytosol_6] + H2O [cytosol_6] => MNXM1 [cytosol_6] + MNXM40333 [cytosol_6] + MNXM9 [cytosol_6] + MNXM4026 [cytosol_6]
   Genes: HLX48_RS07500 and HLX48_RS07505 and HLX48_RS07515

5865. MNXR154534_e6
   L-alanylglycine [extracellular space] + MNXM3 [cytosol_6] + H2O [cytosol_6] => MNXM1 [cytosol_6] + MNXM40333 [cytosol_6] + MNXM9 [cytosol_6] + MNXM1092540 [cytosol_6]
   Genes: HLX48_RS09935

5866. MNXR154537_e6
   L alaninylhistidine [extracellular space] + MNXM3 [cytosol_6] + H2O [cytosol_6] => MNXM1 [cytosol_6] + MNXM40333 [cytosol_6] + MNXM9 [cytosol_6] + MNXM1092541 [cytosol_6]
   Genes: HLX48_RS07500 and HLX48_RS07505 and HLX48_RS07515

5867. MNXR154539_e6
   Ala-His [extracellular space] + MNXM3 [cytosol_6] + H2O [cytosol_6] => MNXM1 [cytosol_6] + MNXM40333 [cytosol_6] + MNXM9 [cytosol_6] + MNXM1092538 [cytosol_6]
   Genes: HLX48_RS09935

5868. MNXR154540_e6
   L alaninylleucine [extracellular space] + MNXM3 [cytosol_6] + H2O [cytosol_6] => MNXM1 [cytosol_6] + MNXM40333 [cytosol_6] + MNXM9 [cytosol_6] + MNXM1092542 [cytosol_6]
   Genes: HLX48_RS07500 and HLX48_RS07505 and HLX48_RS07515

5869. MNXR154541_e6
   Ala-Leu [extracellular space] + MNXM3 [cytosol_6] + H2O [cytosol_6] => MNXM1 [cytosol_6] + MNXM40333 [cytosol_6] + MNXM9 [cytosol_6] + MNXM1092539 [cytosol_6]
   Genes: HLX48_RS09935

5870. MNXR154545_e6
   L alaninylthreonine [extracellular space] + MNXM3 [cytosol_6] + H2O [cytosol_6] => MNXM1 [cytosol_6] + MNXM40333 [cytosol_6] + MNXM9 [cytosol_6] + MNXM1092543 [cytosol_6]
   Genes: HLX48_RS07500 and HLX48_RS07505 and HLX48_RS07515

5871. MNXR154547_e6
   Ala-L-Thr-L [extracellular space] + MNXM3 [cytosol_6] + H2O [cytosol_6] => MNXM1 [cytosol_6] + MNXM40333 [cytosol_6] + MNXM9 [cytosol_6] + MNXM1092536 [cytosol_6]
   Genes: HLX48_RS09935

5872. MNXR154548_e6
   L alaninyltryptophan [extracellular space] + MNXM3 [cytosol_6] + H2O [cytosol_6] => MNXM1 [cytosol_6] + MNXM40333 [cytosol_6] + MNXM9 [cytosol_6] + MNXM1092544 [cytosol_6]
   Genes: HLX48_RS07500 and HLX48_RS07505 and HLX48_RS07515

5873. MNXR155042_e6
   L-Carnosine [extracellular space] + MNXM3 [cytosol_6] + H2O [cytosol_6] => MNXM1 [cytosol_6] + MNXM40333 [cytosol_6] + MNXM9 [cytosol_6] + MNXM726951 [cytosol_6]
   Genes: HLX48_RS07500 and HLX48_RS07505 and HLX48_RS07515

5874. MNXR96656_e6
   Cys Gly [extracellular space] + MNXM3 [cytosol_6] + H2O [cytosol_6] => MNXM1 [cytosol_6] + MNXM40333 [cytosol_6] + MNXM9 [cytosol_6] + MNXM683 [cytosol_6]
   Genes: (HLX48_RS07510 and HLX48_RS07515) or (HLX48_RS07500 and HLX48_RS07505 and HLX48_RS07515) or (HLX48_RS07495 and HLX48_RS07500 and HLX48_RS07510 and HLX48_RS07515)

5875. MNXR97146_e6
   Meso-2,6-Diaminoheptanedioate [extracellular space] + MNXM3 [cytosol_6] + H2O [cytosol_6] => MNXM1 [cytosol_6] + MNXM40333 [cytosol_6] + MNXM9 [cytosol_6] + MNXM529 [cytosol_6]
   Genes: HLX48_RS02605

5876. MNXR97467_e6
   Ala L asp L [extracellular space] + MNXM3 [cytosol_6] + H2O [cytosol_6] => MNXM1 [cytosol_6] + MNXM40333 [cytosol_6] + MNXM9 [cytosol_6] + MNXM40494 [cytosol_6]
   Genes: HLX48_RS07510 or HLX48_RS09935

5877. MNXR97468_e6
   Gly glu L C7H11N2O5 [extracellular space] + MNXM3 [cytosol_6] + H2O [cytosol_6] => MNXM1 [cytosol_6] + MNXM40333 [cytosol_6] + MNXM9 [cytosol_6] + MNXM8667 [cytosol_6]
   Genes: HLX48_RS07510 or HLX48_RS09935

5878. MNXR97470_e6
   Met L ala L C8H16N2O3S [extracellular space] + MNXM3 [cytosol_6] + H2O [cytosol_6] => MNXM1 [cytosol_6] + MNXM40333 [cytosol_6] + MNXM9 [cytosol_6] + MNXM8868 [cytosol_6]
   Genes: HLX48_RS07510 or HLX48_RS09935

5879. MNXR152138_e6
   Gly asp L C6H9N2O5 [extracellular space] + MNXM3 [cytosol_6] + H2O [cytosol_6] => MNXM1 [cytosol_6] + MNXM40333 [cytosol_6] + MNXM9 [cytosol_6] + MNXM731368 [cytosol_6]
   Genes: HLX48_RS07510 or HLX48_RS09935

5880. MNXR97472_e6
   Gly pro L C7H12N2O3 [extracellular space] + MNXM3 [cytosol_6] + H2O [cytosol_6] => MNXM1 [cytosol_6] + MNXM40333 [cytosol_6] + MNXM9 [cytosol_6] + MNXM8670 [cytosol_6]
   Genes: HLX48_RS07510 or HLX48_RS09935

5881. MNXR97474_e6
   Ala L glu L C8H13N2O5 [extracellular space] + MNXM3 [cytosol_6] + H2O [cytosol_6] => MNXM1 [cytosol_6] + MNXM40333 [cytosol_6] + MNXM9 [cytosol_6] + MNXM8263 [cytosol_6]
   Genes: HLX48_RS07510 or HLX48_RS09935

5882. MNXR97479_e6
   Gly asn L C6H11N3O4 [extracellular space] + MNXM3 [cytosol_6] + H2O [cytosol_6] => MNXM1 [cytosol_6] + MNXM40333 [cytosol_6] + MNXM9 [cytosol_6] + MNXM8664 [cytosol_6]
   Genes: HLX48_RS07510 or HLX48_RS09935

5883. MNXR155847_e6
   MNXM3 [cytosol_6] + H2O [cytosol_6] + MNXM464 [extracellular space] => MNXM1 [cytosol_6] + MNXM40333 [cytosol_6] + MNXM9 [cytosol_6] + MNXM464 [cytosol_6]
   Genes: HLX48_RS04795

5884. MNXR153396_e6
   Deoxyribose [extracellular space] + MNXM3 [cytosol_6] + H2O [cytosol_6] => MNXM1 [cytosol_6] + MNXM40333 [cytosol_6] + MNXM9 [cytosol_6] + MNXM731178 [cytosol_6]
   Genes: HLX48_RS12370

5885. MNXR188086_e6
   L Ectoine [extracellular space] + MNXM3 [cytosol_6] + H2O [cytosol_6] => MNXM1 [cytosol_6] + MNXM40333 [cytosol_6] + MNXM9 [cytosol_6] + MNXM1101175 [cytosol_6]
   Genes: HLX48_RS13490 and HLX48_RS13495 and HLX48_RS13500 and HLX48_RS13505

5886. MNXR190998_e6
   H+ [extracellular space] + Decanoate (n-C10:0) [extracellular space] + MNXM3 [cytosol_6] + MNXM727276 [cytosol_6] => MNXM1 [cytosol_6] + MNXM11 [cytosol_6] + MNXM728294 [cytosol_6] + MNXM1092836 [cytosol_6]
   Genes: HLX48_RS00875 or HLX48_RS00945

5887. MNXR191002_e6
   H+ [extracellular space] + Dodecanoate (n-C12:0) [extracellular space] + MNXM3 [cytosol_6] + MNXM727276 [cytosol_6] => MNXM1 [cytosol_6] + MNXM11 [cytosol_6] + MNXM728294 [cytosol_6] + MNXM1104435 [cytosol_6]
   Genes: HLX48_RS00875 or HLX48_RS00945

5888. MNXR99149_e6
   H+ [extracellular space] + Tetradecenoate (n-C14:1) [extracellular space] + MNXM3 [cytosol_6] + MNXM727276 [cytosol_6] => MNXM1 [cytosol_6] + MNXM11 [cytosol_6] + MNXM728294 [cytosol_6] + MNXM2290 [cytosol_6]
   Genes: HLX48_RS00875 or HLX48_RS00945

5889. MNXR191014_e6
   H+ [extracellular space] + Hexadecenoate (n-C16:1) [extracellular space] + MNXM3 [cytosol_6] + MNXM727276 [cytosol_6] => MNXM1 [cytosol_6] + MNXM11 [cytosol_6] + MNXM728294 [cytosol_6] + MNXM1106135 [cytosol_6]
   Genes: HLX48_RS00875 or HLX48_RS00945

5890. MNXR191018_e6
   H+ [extracellular space] + Octadecanoate (n-C18:0) [extracellular space] + MNXM3 [cytosol_6] + MNXM727276 [cytosol_6] => MNXM1 [cytosol_6] + MNXM11 [cytosol_6] + MNXM728294 [cytosol_6] + MNXM1104352 [cytosol_6]
   Genes: HLX48_RS00875 or HLX48_RS00945

5891. MNXR157250_e6
   H+ [extracellular space] + Vaccenic acid [extracellular space] + MNXM3 [cytosol_6] + MNXM727276 [cytosol_6] => MNXM1 [cytosol_6] + MNXM11 [cytosol_6] + MNXM728294 [cytosol_6] + MNXM4868 [cytosol_6]
   Genes: HLX48_RS00875 or HLX48_RS00945

5892. MNXR157251_e6
   H+ [extracellular space] + Petroselaidic acid [extracellular space] + MNXM3 [cytosol_6] + MNXM727276 [cytosol_6] => MNXM1 [cytosol_6] + MNXM11 [cytosol_6] + MNXM728294 [cytosol_6] + MNXM1094074 [cytosol_6]
   Genes: HLX48_RS00875 or HLX48_RS00945

5893. MNXR123407_e6
   H+ [extracellular space] + Octadecenoate (n-C18:1) [extracellular space] + MNXM3 [cytosol_6] + MNXM727276 [cytosol_6] => MNXM1 [cytosol_6] + MNXM11 [cytosol_6] + MNXM728294 [cytosol_6] + MNXM1105956 [cytosol_6]
   Genes: HLX48_RS00875 or HLX48_RS00945

5894. MNXR190529_e12
   N-Acetyl-D-glucosamine [extracellular space] + MNXM73 [cytosol_12] => MNXM23 [cytosol_12] + MNXM1105999 [cytosol_12]
   Genes: HLV32_RS06575 or HLV32_RS06915 or HLV32_RS11670 or (HLV32_RS11670 and HLV32_RS11675)

5895. MNXR153015_e12
   Arbutin C12H16O7 [extracellular space] + MNXM73 [cytosol_12] => MNXM23 [cytosol_12] + MNXM2806 [cytosol_12]
   Genes: HLV32_RS06575 or (HLV32_RS04310 and HLV32_RS11670)

5896. MNXR151648_e12
   MNXM727871 [extracellular space] + MNXM73 [cytosol_12] => MNXM23 [cytosol_12] + MNXM733261 [cytosol_12]
   Genes: HLV32_RS06870 and HLV32_RS09540

5897. MNXR190253_e12
   D-Fructose [extracellular space] + MNXM73 [cytosol_12] => MNXM23 [cytosol_12] + MNXM1104787 [cytosol_12]
   Genes: HLV32_RS02295 or HLV32_RS06865 or HLV32_RS08770 or HLV32_RS11670 or (HLV32_RS02290 and HLV32_RS11670) or (HLV32_RS03605 and HLV32_RS03610) or (HLV32_RS00395 and HLV32_RS11670 and HLV32_RS11675) or (HLV32_RS00390 and HLV32_RS11670 and HLV32_RS11675) or (HLV32_RS00385 and HLV32_RS11670 and HLV32_RS11675) or (HLV32_RS01235 and HLV32_RS11670 and HLV32_RS11675) or (HLV32_RS02115 and HLV32_RS05365 and HLV32_RS09475) or (HLV32_RS07010 and HLV32_RS07015 and HLV32_RS07020 and HLV32_RS07025)

5898. MNXR182405_e12
   D-Fructose [extracellular space] + MNXM73 [cytosol_12] => MNXM23 [cytosol_12] + MNXM1107898 [cytosol_12]
   Genes: HLV32_RS06865 or (HLV32_RS02295 and HLV32_RS08770) or (HLV32_RS03605 and HLV32_RS03610) or (HLV32_RS02115 and HLV32_RS05365 and HLV32_RS09475) or (HLV32_RS07010 and HLV32_RS07015 and HLV32_RS07020 and HLV32_RS07025)

5899. MNXR100018_e12
   Galactitol [extracellular space] + MNXM73 [cytosol_12] => MNXM23 [cytosol_12] + MNXM731248 [cytosol_12]
   Genes: (HLV32_RS09615 and HLV32_RS11880) or (HLV32_RS11670 and HLV32_RS11675) or (HLV32_RS03650 and HLV32_RS03705 and HLV32_RS03700) or (HLV32_RS03705 and HLV32_RS03710 and HLV32_RS03700) or (HLV32_RS09615 and HLV32_RS09620 and HLV32_RS09635)

5900. MNXR188093_e12
   D-Glucosamine [extracellular space] + MNXM73 [cytosol_12] => MNXM23 [cytosol_12] + MNXM1104065 [cytosol_12]
   Genes: HLV32_RS02085 or HLV32_RS04310 or HLV32_RS09740 or HLV32_RS11670

5901. MNXR157749_e12
   Alpha D-glucose [extracellular space] + MNXM73 [cytosol_12] => MNXM23 [cytosol_12] + MNXM1105855 [cytosol_12]
   Genes: HLV32_RS01980 or HLV32_RS06575

5902. MNXR188131_e12
   D-Glucose [extracellular space] + MNXM73 [cytosol_12] => MNXM23 [cytosol_12] + MNXM1105858 [cytosol_12]
   Genes: HLV32_RS06575 or HLV32_RS07940 or HLV32_RS09740 or (HLV32_RS06575 and HLV32_RS10735) or (HLV32_RS06575 and HLV32_RS11670) or (HLV32_RS00395 and HLV32_RS11670 and HLV32_RS11675) or (HLV32_RS00390 and HLV32_RS11670 and HLV32_RS11675) or (HLV32_RS00385 and HLV32_RS11670 and HLV32_RS11675)

5903. MNXR159541_e12
   H2O [cytosol_12] + MNXM73 [cytosol_12] + MNXM734566 [extracellular space] => 3 MNXM1 [cytosol_12] + MNXM9 [cytosol_12] + MNXM23 [cytosol_12] + MNXM734566 [cytosol_12]

5904. MNXR162947_e12
   MNXM73 [cytosol_12] + MNXM1094283 [extracellular space] => MNXM23 [cytosol_12] + MNXM731056 [cytosol_12]
   Genes: HLV32_RS02320

5905. export_MNXM1108018_5
   MNXM1108018 [cytosol_5] => Hydrogen [extracellular space]

5906. MNXR97026_c9
   H2O [cytosol_9] + MNXM3 [cytosol_9] + MNXM738068 [cytosol_9] => L-Cysteine [extracellular space] + MNXM1 [cytosol_9] + MNXM9 [cytosol_9] + MNXM40333 [cytosol_9]

5907. export_MNXM733435_6
   MNXM733435 [cytosol_6] => Ferrichrome-e0 [extracellular space]

5908. export_MNXM1108018_8
   MNXM1108018 [cytosol_8] => Hydrogen [extracellular space]

5909. rxn90068_c8
   MNXM735592 [extracellular space] + MNXM8 [cytosol_8] => MNXM1092863 [extracellular space] + MNXM1 [cytosol_8] + MNXM10 [cytosol_8]
   Genes: HLX50_03195

5910. rxn90077_c8
   MNXM727182 [extracellular space] + MNXM8 [cytosol_8] => MNXM65054 [extracellular space] + MNXM1 [cytosol_8] + MNXM10 [cytosol_8]
   Genes: HLX50_03195

5911. D-glucose transport via ABC system
   ATP [c 13] + H2O [c 13] + D-Glucose [extracellular space] => H+ [c 13] + D-Glucose [c 13] + ADP [c 13] + Phosphate [c 13]
   Genes: HLV40_RS13675 or (HLV40_RS00355 and HLV40_RS13675)

5912. D-glucose transport via PEP:Pyr PTS
   Phosphoenolpyruvate [c 13] + D-Glucose [extracellular space] => D-Glucose 6-phosphate [c 13] + Pyruvate [c 13]
   Genes: HLV40_RS11630

5913. D-glucose transport in via proton symport (periplasm)
   H+ [extracellular space] + D-Glucose [extracellular space] => H+ [c 13] + D-Glucose [c 13]
   Genes: HLV40_RS04730 or HLV40_RS06195 or HLV40_RS11005

5914. MNXR100236_e1
   D-Glucose [extracellular space] + H2O [cytosol_1] + MNXM3 [cytosol_1] => MNXM1 [cytosol_1] + MNXM40333 [cytosol_1] + MNXM9 [cytosol_1] + MNXM1137670 [cytosol_1]
   Genes: HLX43_09585 or (HLX43_09770 and HLX43_11870) or (HLX43_09770 and HLX43_11875) or (HLX43_09770 and HLX43_11880) or (HLX43_07785 and HLX43_09775 and HLX43_16135) or (HLX43_09770 and HLX43_09775 and HLX43_14820)

5915. MNXR188131_e1
   D-Glucose [extracellular space] + MNXM73 [cytosol_1] => MNXM23 [cytosol_1] + MNXM1105858 [cytosol_1]

5916. MNXR100238_c1
   H+ [extracellular space] + D-Glucose [extracellular space] => MNXM1 [cytosol_1] + MNXM1137670 [cytosol_1]
   Genes: HLX43_00650 or HLX43_05480

5917. MNXR100236_e10
   D-Glucose [extracellular space] + H2O [cytosol_10] + MNXM3 [cytosol_10] => MNXM1 [cytosol_10] + MNXM40333 [cytosol_10] + MNXM9 [cytosol_10] + MNXM1137670 [cytosol_10]
   Genes: HLX51_04955 or HLX51_05470

5918. MNXR100238_e10
   H+ [extracellular space] + D-Glucose [extracellular space] => MNXM1 [cytosol_10] + MNXM1137670 [cytosol_10]
   Genes: HLX51_02650

5919. MNXR188131_c10
   D-Glucose [extracellular space] + MNXM73 [cytosol_10] => MNXM23 [cytosol_10] + MNXM1105858 [cytosol_10]

5920. MNXR100236_e7
   D-Glucose [extracellular space] + H2O [cytosol_7] + MNXM3 [cytosol_7] => MNXM1 [cytosol_7] + MNXM9 [cytosol_7] + MNXM40333 [cytosol_7] + MNXM1137670 [cytosol_7]
   Genes: HLX49_RS06270 or (HLX49_RS06275 and HLX49_RS07925)

5921. MNXR188131_e7
   D-Glucose [extracellular space] + MNXM73 [cytosol_7] => MNXM23 [cytosol_7] + MNXM1105858 [cytosol_7]
   Genes: HLX49_RS08825 or HLX49_RS12505 or (HLX49_RS01010 and HLX49_RS06935 and HLX49_RS07090) or (HLX49_RS00735 and HLX49_RS01010 and HLX49_RS07090 and HLX49_RS16390) or (HLX49_RS01010 and HLX49_RS07090 and HLX49_RS09185 and HLX49_RS16390)

5922. MNXR100238_c7
   H+ [extracellular space] + D-Glucose [extracellular space] => MNXM1 [cytosol_7] + MNXM1137670 [cytosol_7]

5923. MNXR100236_e2
   D-Glucose [extracellular space] + H2O [cytosol_2] + MNXM3 [cytosol_2] => MNXM1 [cytosol_2] + MNXM40333 [cytosol_2] + MNXM9 [cytosol_2] + MNXM1137670 [cytosol_2]
   Genes: HLX44_RS03055 or HLX44_RS06040 or (HLX44_RS06560 and HLX44_RS11330)

5924. MNXR188131_e2
   D-Glucose [extracellular space] + MNXM73 [cytosol_2] => MNXM23 [cytosol_2] + MNXM1105858 [cytosol_2]
   Genes: HLX44_RS09320 or HLX44_RS11400 or HLX44_RS13825 or (HLX44_RS09320 and HLX44_RS15315) or (HLX44_RS09320 and HLX44_RS15310) or (HLX44_RS01010 and HLX44_RS09320 and HLX44_RS10640) or (HLX44_RS01010 and HLX44_RS09320 and HLX44_RS14685) or (HLX44_RS02470 and HLX44_RS02475 and HLX44_RS02480)

5925. MNXR100238_e2
   H+ [extracellular space] + D-Glucose [extracellular space] => MNXM1 [cytosol_2] + MNXM1137670 [cytosol_2]
   Genes: HLX44_RS21460

5926. MNXR188131_e9
   D-Glucose [extracellular space] + MNXM73 [cytosol_9] => MNXM23 [cytosol_9] + MNXM1105858 [cytosol_9]
   Genes: HLX52_12775

5927. MNXR100236_e6
   D-Glucose [extracellular space] + MNXM3 [cytosol_6] + H2O [cytosol_6] => MNXM1 [cytosol_6] + MNXM40333 [cytosol_6] + MNXM9 [cytosol_6] + MNXM1137670 [cytosol_6]
   Genes: (HLX48_RS00240 and HLX48_RS06435) or (HLX48_RS00245 and HLX48_RS06435 and HLX48_RS10755)

5928. MNXR188131_e6
   D-Glucose [extracellular space] + MNXM73 [cytosol_6] => MNXM23 [cytosol_6] + MNXM1105858 [cytosol_6]
   Genes: HLX48_RS07740 or HLX48_RS11695 or (HLX48_RS07740 and HLX48_RS11695)

5929. MNXR100238_c6
   H+ [extracellular space] + D-Glucose [extracellular space] => MNXM1 [cytosol_6] + MNXM1137670 [cytosol_6]
   Genes: HLX48_RS10735 or HLX48_RS14025

5930. MNXR188131_e5
   D-Glucose [extracellular space] + MNXM73 [cytosol_5] => MNXM1105858 [cytosol_5] + MNXM23 [cytosol_5]
   Genes: HLX47_RS09220 or (HLX47_RS03940 and HLX47_RS09260 and HLX47_RS10145 and HLX47_RS10150) or (HLX47_RS05760 and HLX47_RS09260 and HLX47_RS10145 and HLX47_RS10150)

5931. MNXR100238_c5
   H+ [extracellular space] + D-Glucose [extracellular space] => MNXM1 [cytosol_5] + MNXM1137670 [cytosol_5]
   Genes: HLX47_RS03940 or HLX47_RS05395 or HLX47_RS06465 or HLX47_RS08990 or HLX47_RS13250

5932. MNXR100236_e8
   D-Glucose [extracellular space] + H2O [cytosol_8] + MNXM3 [cytosol_8] => MNXM1 [cytosol_8] + MNXM9 [cytosol_8] + MNXM40333 [cytosol_8] + MNXM1137670 [cytosol_8]
   Genes: HLX50_19845

5933. MNXR100238_c8
   H+ [extracellular space] + D-Glucose [extracellular space] => MNXM1 [cytosol_8] + MNXM1137670 [cytosol_8]
   Genes: HLX50_12750 or HLX50_12775

5934. MNXR100236_c12
   D-Glucose [extracellular space] + H2O [cytosol_12] + MNXM3 [cytosol_12] => MNXM1 [cytosol_12] + MNXM40333 [cytosol_12] + MNXM9 [cytosol_12] + MNXM1137670 [cytosol_12]
   Genes: HLV32_RS05130 or HLV32_RS07310

5935. MNXR100238_c12
   H+ [extracellular space] + D-Glucose [extracellular space] => MNXM1 [cytosol_12] + MNXM1137670 [cytosol_12]

5936. MNXR100236_e14
   D-Glucose [extracellular space] + H2O [cytosol_14] + MNXM3 [cytosol_14] => MNXM1 [cytosol_14] + MNXM9 [cytosol_14] + MNXM40333 [cytosol_14] + MNXM1137670 [cytosol_14]
   Genes: HLV39_RS06285 or HLV39_RS06290 or (HLV39_RS06290 and HLV39_RS06295)

5937. MNXR100238_c4
   H+ [extracellular space] + D-Glucose [extracellular space] => MNXM1 [cytosol_4] + MNXM1137670 [cytosol_4]
   Genes: HLX46_RS06960 or HLX46_RS11045

5938. MNXR100238_e11
   H+ [extracellular space] + D-Glucose [extracellular space] => MNXM1 [cytosol_11] + MNXM1137670 [cytosol_11]
   Genes: HRD57_08495

5939. MNXR100236_e3
   D-Glucose [extracellular space] + H2O [cytosol_3] + MNXM3 [cytosol_3] => MNXM1 [cytosol_3] + MNXM9 [cytosol_3] + MNXM40333 [cytosol_3] + MNXM1137670 [cytosol_3]
   Genes: HLX45_10225 or HLX45_14290

5940. MNXR188131_e3
   D-Glucose [extracellular space] + MNXM73 [cytosol_3] => MNXM23 [cytosol_3] + MNXM1105858 [cytosol_3]
   Genes: (HLX45_05955 and HLX45_15795) or (HLX45_05960 and HLX45_15795) or (HLX45_05965 and HLX45_15795) or (HLX45_10705 and HLX45_10710 and HLX45_12840)

5941. MNXR100238_e3
   H+ [extracellular space] + D-Glucose [extracellular space] => MNXM1 [cytosol_3] + MNXM1137670 [cytosol_3]
   Genes: HLX45_13725

5942. MNXR99622_c6
   H+ [extracellular space] + MNXM39 [cytosol_6] => Formate [extracellular space] + MNXM1 [cytosol_6]
   Genes: HLX48_RS13940

5943. export_MNXM39_6
   MNXM39 [cytosol_6] => Formate [extracellular space]

5944. MNXR190642_e9
   D-Alanyl-D-alanine [extracellular space] + H2O [cytosol_9] + MNXM3 [cytosol_9] => MNXM1 [cytosol_9] + MNXM9 [cytosol_9] + MNXM40333 [cytosol_9] + MNXM1104679 [cytosol_9]
   Genes: HLX52_07310 or HLX52_13040

5945. MNXR154531_e9
   Ala-Gln [extracellular space] + H2O [cytosol_9] + MNXM3 [cytosol_9] => MNXM1 [cytosol_9] + MNXM9 [cytosol_9] + MNXM40333 [cytosol_9] + MNXM1092537 [cytosol_9]
   Genes: HLX52_06995 and HLX52_07005 and HLX52_07010 and HLX52_10190

5946. MNXR174968_e9
   L-alanine-L-glutamate [extracellular space] + H2O [cytosol_9] + MNXM3 [cytosol_9] => MNXM1 [cytosol_9] + MNXM9 [cytosol_9] + MNXM40333 [cytosol_9] + MNXM4026 [cytosol_9]
   Genes: HLX52_08145

5947. MNXR154534_e9
   L-alanylglycine [extracellular space] + H2O [cytosol_9] + MNXM3 [cytosol_9] => MNXM1 [cytosol_9] + MNXM9 [cytosol_9] + MNXM40333 [cytosol_9] + MNXM1092540 [cytosol_9]
   Genes: HLX52_06995 and HLX52_07005 and HLX52_07010 and HLX52_10190

5948. MNXR154537_e9
   L alaninylhistidine [extracellular space] + H2O [cytosol_9] + MNXM3 [cytosol_9] => MNXM1 [cytosol_9] + MNXM9 [cytosol_9] + MNXM40333 [cytosol_9] + MNXM1092541 [cytosol_9]
   Genes: HLX52_08145

5949. MNXR154539_e9
   Ala-His [extracellular space] + H2O [cytosol_9] + MNXM3 [cytosol_9] => MNXM1 [cytosol_9] + MNXM9 [cytosol_9] + MNXM40333 [cytosol_9] + MNXM1092538 [cytosol_9]
   Genes: HLX52_06995 and HLX52_07005 and HLX52_07010 and HLX52_10190

5950. MNXR154540_e9
   L alaninylleucine [extracellular space] + H2O [cytosol_9] + MNXM3 [cytosol_9] => MNXM1 [cytosol_9] + MNXM9 [cytosol_9] + MNXM40333 [cytosol_9] + MNXM1092542 [cytosol_9]
   Genes: HLX52_08145

5951. MNXR154541_e9
   Ala-Leu [extracellular space] + H2O [cytosol_9] + MNXM3 [cytosol_9] => MNXM1 [cytosol_9] + MNXM9 [cytosol_9] + MNXM40333 [cytosol_9] + MNXM1092539 [cytosol_9]
   Genes: HLX52_03985 or HLX52_09825 or HLX52_11565

5952. MNXR154545_e9
   L alaninylthreonine [extracellular space] + H2O [cytosol_9] + MNXM3 [cytosol_9] => MNXM1 [cytosol_9] + MNXM9 [cytosol_9] + MNXM40333 [cytosol_9] + MNXM1092543 [cytosol_9]
   Genes: HLX52_08145

5953. MNXR154547_e9
   Ala-L-Thr-L [extracellular space] + H2O [cytosol_9] + MNXM3 [cytosol_9] => MNXM1 [cytosol_9] + MNXM9 [cytosol_9] + MNXM40333 [cytosol_9] + MNXM1092536 [cytosol_9]
   Genes: HLX52_06995 and HLX52_07005 and HLX52_07010 and HLX52_10190

5954. MNXR154548_e9
   L alaninyltryptophan [extracellular space] + H2O [cytosol_9] + MNXM3 [cytosol_9] => MNXM1 [cytosol_9] + MNXM9 [cytosol_9] + MNXM40333 [cytosol_9] + MNXM1092544 [cytosol_9]
   Genes: HLX52_07535

5955. MNXR96656_e9
   Cys Gly [extracellular space] + H2O [cytosol_9] + MNXM3 [cytosol_9] => MNXM1 [cytosol_9] + MNXM9 [cytosol_9] + MNXM40333 [cytosol_9] + MNXM683 [cytosol_9]

5956. MNXR96706_e9
   Choline sulfate [extracellular space] + H2O [cytosol_9] + MNXM3 [cytosol_9] => MNXM1 [cytosol_9] + MNXM9 [cytosol_9] + MNXM40333 [cytosol_9] + MNXM1547 [cytosol_9]
   Genes: HLX52_12560

5957. MNXR97467_e9
   Ala L asp L [extracellular space] + H2O [cytosol_9] + MNXM3 [cytosol_9] => MNXM1 [cytosol_9] + MNXM9 [cytosol_9] + MNXM40333 [cytosol_9] + MNXM40494 [cytosol_9]
   Genes: HLX52_08145

5958. MNXR97468_e9
   Gly glu L C7H11N2O5 [extracellular space] + H2O [cytosol_9] + MNXM3 [cytosol_9] => MNXM1 [cytosol_9] + MNXM9 [cytosol_9] + MNXM40333 [cytosol_9] + MNXM8667 [cytosol_9]
   Genes: HLX52_08145

5959. MNXR97470_e9
   Met L ala L C8H16N2O3S [extracellular space] + H2O [cytosol_9] + MNXM3 [cytosol_9] => MNXM1 [cytosol_9] + MNXM9 [cytosol_9] + MNXM40333 [cytosol_9] + MNXM8868 [cytosol_9]
   Genes: HLX52_08145

5960. MNXR152138_e9
   Gly asp L C6H9N2O5 [extracellular space] + H2O [cytosol_9] + MNXM3 [cytosol_9] => MNXM1 [cytosol_9] + MNXM9 [cytosol_9] + MNXM40333 [cytosol_9] + MNXM731368 [cytosol_9]
   Genes: HLX52_08145

5961. MNXR97472_e9
   Gly pro L C7H12N2O3 [extracellular space] + H2O [cytosol_9] + MNXM3 [cytosol_9] => MNXM1 [cytosol_9] + MNXM9 [cytosol_9] + MNXM40333 [cytosol_9] + MNXM8670 [cytosol_9]
   Genes: HLX52_08145

5962. MNXR97474_e9
   Ala L glu L C8H13N2O5 [extracellular space] + H2O [cytosol_9] + MNXM3 [cytosol_9] => MNXM1 [cytosol_9] + MNXM9 [cytosol_9] + MNXM40333 [cytosol_9] + MNXM8263 [cytosol_9]
   Genes: HLX52_08145

5963. MNXR97479_e9
   Gly asn L C6H11N3O4 [extracellular space] + H2O [cytosol_9] + MNXM3 [cytosol_9] => MNXM1 [cytosol_9] + MNXM9 [cytosol_9] + MNXM40333 [cytosol_9] + MNXM8664 [cytosol_9]
   Genes: HLX52_10770

5964. MNXR190998_e9
   H+ [extracellular space] + Decanoate (n-C10:0) [extracellular space] + MNXM3 [cytosol_9] + MNXM727276 [cytosol_9] => MNXM1 [cytosol_9] + MNXM11 [cytosol_9] + MNXM728294 [cytosol_9] + MNXM1092836 [cytosol_9]
   Genes: HLX52_03490 or HLX52_13605

5965. MNXR191002_e9
   H+ [extracellular space] + Dodecanoate (n-C12:0) [extracellular space] + MNXM3 [cytosol_9] + MNXM727276 [cytosol_9] => MNXM1 [cytosol_9] + MNXM11 [cytosol_9] + MNXM728294 [cytosol_9] + MNXM1104435 [cytosol_9]
   Genes: HLX52_03490 or HLX52_13605

5966. MNXR99149_e9
   H+ [extracellular space] + Tetradecenoate (n-C14:1) [extracellular space] + MNXM3 [cytosol_9] + MNXM727276 [cytosol_9] => MNXM1 [cytosol_9] + MNXM11 [cytosol_9] + MNXM728294 [cytosol_9] + MNXM2290 [cytosol_9]
   Genes: HLX52_03490 or HLX52_13605

5967. MNXR191014_e9
   H+ [extracellular space] + Hexadecenoate (n-C16:1) [extracellular space] + MNXM3 [cytosol_9] + MNXM727276 [cytosol_9] => MNXM1 [cytosol_9] + MNXM11 [cytosol_9] + MNXM728294 [cytosol_9] + MNXM1106135 [cytosol_9]
   Genes: HLX52_03490 or HLX52_13605

5968. MNXR191018_e9
   H+ [extracellular space] + Octadecanoate (n-C18:0) [extracellular space] + MNXM3 [cytosol_9] + MNXM727276 [cytosol_9] => MNXM1 [cytosol_9] + MNXM11 [cytosol_9] + MNXM728294 [cytosol_9] + MNXM1104352 [cytosol_9]

5969. MNXR157250_e9
   H+ [extracellular space] + Vaccenic acid [extracellular space] + MNXM3 [cytosol_9] + MNXM727276 [cytosol_9] => MNXM1 [cytosol_9] + MNXM11 [cytosol_9] + MNXM728294 [cytosol_9] + MNXM4868 [cytosol_9]

5970. MNXR157251_e9
   H+ [extracellular space] + Petroselaidic acid [extracellular space] + MNXM3 [cytosol_9] + MNXM727276 [cytosol_9] => MNXM1 [cytosol_9] + MNXM11 [cytosol_9] + MNXM728294 [cytosol_9] + MNXM1094074 [cytosol_9]
   Genes: HLX52_03490 or HLX52_13605

5971. MNXR123407_e9
   H+ [extracellular space] + Octadecenoate (n-C18:1) [extracellular space] + MNXM3 [cytosol_9] + MNXM727276 [cytosol_9] => MNXM1 [cytosol_9] + MNXM11 [cytosol_9] + MNXM728294 [cytosol_9] + MNXM1105956 [cytosol_9]

5972. MNXR157253_e9
   H+ [extracellular space] + Linoleic acid (all cis C18:2) n-6 [extracellular space] + MNXM3 [cytosol_9] + MNXM727276 [cytosol_9] => MNXM1 [cytosol_9] + MNXM11 [cytosol_9] + MNXM728294 [cytosol_9] + MNXM735506 [cytosol_9]

5973. MNXR99204_e9
   H+ [extracellular space] + Hexanoate (n-C6:0) [extracellular space] + MNXM3 [cytosol_9] + MNXM727276 [cytosol_9] => MNXM1 [cytosol_9] + MNXM11 [cytosol_9] + MNXM728294 [cytosol_9] + MNXM1103616 [cytosol_9]
   Genes: HLX52_03490 or HLX52_13605

5974. MNXR191039_e9
   H+ [extracellular space] + Octanoate (n-C8:0) [extracellular space] + MNXM3 [cytosol_9] + MNXM727276 [cytosol_9] => MNXM1 [cytosol_9] + MNXM11 [cytosol_9] + MNXM728294 [cytosol_9] + MNXM1093479 [cytosol_9]

5975. MNXR157259_e9
   H+ [extracellular space] + Nonanoate [extracellular space] + MNXM3 [cytosol_9] + MNXM727276 [cytosol_9] => MNXM1 [cytosol_9] + MNXM11 [cytosol_9] + MNXM728294 [cytosol_9] + MNXM1093438 [cytosol_9]

5976. MNXR157260_e9
   H+ [extracellular space] + 10 Phenyldecanoic acid [extracellular space] + MNXM3 [cytosol_9] + MNXM727276 [cytosol_9] => MNXM1 [cytosol_9] + MNXM11 [cytosol_9] + MNXM728294 [cytosol_9] + MNXM1093834 [cytosol_9]

5977. MNXR157265_e9
   H+ [extracellular space] + 9 Phenylnonanoic acid [extracellular space] + MNXM3 [cytosol_9] + MNXM727276 [cytosol_9] => MNXM1 [cytosol_9] + MNXM11 [cytosol_9] + MNXM728294 [cytosol_9] + MNXM1094013 [cytosol_9]

5978. MNXR157266_e9
   H+ [extracellular space] + 6 acetylthiohexanoic acid [extracellular space] + MNXM3 [cytosol_9] + MNXM727276 [cytosol_9] => MNXM1 [cytosol_9] + MNXM11 [cytosol_9] + MNXM728294 [cytosol_9] + MNXM1091996 [cytosol_9]
   Genes: HLX52_01275

5979. MNXR99508_e9
   Fe(III)dicitrate [extracellular space] + H2O [cytosol_9] + MNXM3 [cytosol_9] => MNXM1 [cytosol_9] + MNXM9 [cytosol_9] + MNXM40333 [cytosol_9] + 2 MNXM1107753 [cytosol_9] + MNXM726712 [cytosol_9]
   Genes: HLX52_11280

5980. export_MNXM1108018_6
   MNXM1108018 [cytosol_6] => Hydrogen [extracellular space]

5981. rxn90077_c6
   MNXM727182 [extracellular space] + MNXM8 [cytosol_6] => MNXM1 [cytosol_6] + MNXM10 [cytosol_6] + MNXM65054 [extracellular space]
   Genes: HLX48_RS11795

5982. MNXR96460_c5
   3 Sodium [extracellular space] + MNXM128 [cytosol_5] => Calcium [extracellular space] + 3 MNXM27 [cytosol_5]
   Genes: HLX47_RS04985

5983. MNXR96437_e2
   H+ [extracellular space] + MNXM128 [cytosol_2] => Calcium [extracellular space] + MNXM1 [cytosol_2]
   Genes: HLX44_RS20590

5984. MNXR96460_c2
   3 Sodium [extracellular space] + MNXM128 [cytosol_2] => Calcium [extracellular space] + 3 MNXM27 [cytosol_2]
   Genes: HLX44_RS11390 or HLX44_RS20590

5985. MNXR97026_c2
   H2O [cytosol_2] + MNXM3 [cytosol_2] + MNXM738068 [cytosol_2] => L-Cysteine [extracellular space] + MNXM1 [cytosol_2] + MNXM40333 [cytosol_2] + MNXM9 [cytosol_2]
   Genes: HLX44_RS09025 or HLX44_RS11055

5986. export_MNXM733435_9
   MNXM733435 [cytosol_9] => Ferrichrome-e0 [extracellular space]

5987. MNXR101278_c9
   H+ [extracellular space] + MNXM731835 [cytosol_9] => L-Lactate [extracellular space] + MNXM1 [cytosol_9]
   Genes: HLX52_04110 or HLX52_05420 or HLX52_06075 or HLX52_08085 or HLX52_09240 or HLX52_09365 or HLX52_11545 or HLX52_11890 or HLX52_12560

5988. MNXR104623_c10
   H+ [extracellular space] + MNXM25 [cytosol_10] => Succinate [extracellular space] + MNXM1 [cytosol_10]
   Genes: HLX51_03785 or HLX51_09445

5989. MNXR137660_c10
   methymenaquinol 7-e0 [extracellular space] + MNXM737340 [cytosol_10] => methylmenaquinone 7-e0 [extracellular space] + MNXM25 [cytosol_10]
   Genes: HLX51_03840 or HLX51_04835

5990. MNXR105005_c9
   H+ [extracellular space] + MNXM76 [cytosol_9] => L-Tyrosine [extracellular space] + MNXM1 [cytosol_9]
   Genes: HLX52_06335

5991. MNXR100262_c2
   H+ [extracellular space] + MNXM37 [cytosol_2] => L-Glutamine [extracellular space] + MNXM1 [cytosol_2]
   Genes: HLX44_RS03360 or HLX44_RS21635

5992. export_MNXM1108018_9
   MNXM1108018 [cytosol_9] => Hydrogen [extracellular space]

5993. MNXR190642_e2
   D-Alanyl-D-alanine [extracellular space] + H2O [cytosol_2] + MNXM3 [cytosol_2] => MNXM1 [cytosol_2] + MNXM40333 [cytosol_2] + MNXM9 [cytosol_2] + MNXM1104679 [cytosol_2]
   Genes: (HLX44_RS01840 and HLX44_RS20160 and HLX44_RS20165) or (HLX44_RS03770 and HLX44_RS20170 and HLX44_RS20180) or (HLX44_RS01840 and HLX44_RS20165 and HLX44_RS20170 and HLX44_RS20180)

5994. MNXR154531_e2
   Ala-Gln [extracellular space] + H2O [cytosol_2] + MNXM3 [cytosol_2] => MNXM1 [cytosol_2] + MNXM40333 [cytosol_2] + MNXM9 [cytosol_2] + MNXM1092537 [cytosol_2]
   Genes: HLX44_RS04955

5995. MNXR174968_e2
   L-alanine-L-glutamate [extracellular space] + H2O [cytosol_2] + MNXM3 [cytosol_2] => MNXM1 [cytosol_2] + MNXM40333 [cytosol_2] + MNXM9 [cytosol_2] + MNXM4026 [cytosol_2]
   Genes: HLX44_RS01840 and HLX44_RS20160 and HLX44_RS20165

5996. MNXR154534_e2
   L-alanylglycine [extracellular space] + H2O [cytosol_2] + MNXM3 [cytosol_2] => MNXM1 [cytosol_2] + MNXM40333 [cytosol_2] + MNXM9 [cytosol_2] + MNXM1092540 [cytosol_2]
   Genes: HLX44_RS04955

5997. MNXR154537_e2
   L alaninylhistidine [extracellular space] + H2O [cytosol_2] + MNXM3 [cytosol_2] => MNXM1 [cytosol_2] + MNXM40333 [cytosol_2] + MNXM9 [cytosol_2] + MNXM1092541 [cytosol_2]
   Genes: HLX44_RS01840 and HLX44_RS20160 and HLX44_RS20165

5998. MNXR154539_e2
   Ala-His [extracellular space] + H2O [cytosol_2] + MNXM3 [cytosol_2] => MNXM1 [cytosol_2] + MNXM40333 [cytosol_2] + MNXM9 [cytosol_2] + MNXM1092538 [cytosol_2]
   Genes: HLX44_RS04955

5999. MNXR154540_e2
   L alaninylleucine [extracellular space] + H2O [cytosol_2] + MNXM3 [cytosol_2] => MNXM1 [cytosol_2] + MNXM40333 [cytosol_2] + MNXM9 [cytosol_2] + MNXM1092542 [cytosol_2]
   Genes: HLX44_RS01840 and HLX44_RS20160 and HLX44_RS20165

6000. MNXR154541_e2
   Ala-Leu [extracellular space] + H2O [cytosol_2] + MNXM3 [cytosol_2] => MNXM1 [cytosol_2] + MNXM40333 [cytosol_2] + MNXM9 [cytosol_2] + MNXM1092539 [cytosol_2]
   Genes: HLX44_RS04955

6001. MNXR154545_e2
   L alaninylthreonine [extracellular space] + H2O [cytosol_2] + MNXM3 [cytosol_2] => MNXM1 [cytosol_2] + MNXM40333 [cytosol_2] + MNXM9 [cytosol_2] + MNXM1092543 [cytosol_2]
   Genes: HLX44_RS01840 and HLX44_RS20160 and HLX44_RS20165

6002. MNXR154547_e2
   Ala-L-Thr-L [extracellular space] + H2O [cytosol_2] + MNXM3 [cytosol_2] => MNXM1 [cytosol_2] + MNXM40333 [cytosol_2] + MNXM9 [cytosol_2] + MNXM1092536 [cytosol_2]
   Genes: HLX44_RS04955

6003. MNXR154548_e2
   L alaninyltryptophan [extracellular space] + H2O [cytosol_2] + MNXM3 [cytosol_2] => MNXM1 [cytosol_2] + MNXM40333 [cytosol_2] + MNXM9 [cytosol_2] + MNXM1092544 [cytosol_2]
   Genes: HLX44_RS01840 and HLX44_RS20160 and HLX44_RS20165

6004. MNXR153115_e2
   MNXM730562 [extracellular space] + H2O [cytosol_2] + MNXM3 [cytosol_2] => MNXM1 [cytosol_2] + MNXM40333 [cytosol_2] + MNXM9 [cytosol_2] + MNXM730562 [cytosol_2]
   Genes: HLX44_RS11565 and HLX44_RS11570 and HLX44_RS11575

6005. MNXR155042_e2
   L-Carnosine [extracellular space] + H2O [cytosol_2] + MNXM3 [cytosol_2] => MNXM1 [cytosol_2] + MNXM40333 [cytosol_2] + MNXM9 [cytosol_2] + MNXM726951 [cytosol_2]
   Genes: HLX44_RS01840 and HLX44_RS20160 and HLX44_RS20165

6006. MNXR96656_e2
   Cys Gly [extracellular space] + H2O [cytosol_2] + MNXM3 [cytosol_2] => MNXM1 [cytosol_2] + MNXM40333 [cytosol_2] + MNXM9 [cytosol_2] + MNXM683 [cytosol_2]
   Genes: (HLX44_RS01840 and HLX44_RS20160 and HLX44_RS20165) or (HLX44_RS03770 and HLX44_RS20170 and HLX44_RS20180) or (HLX44_RS01840 and HLX44_RS20165 and HLX44_RS20170 and HLX44_RS20180)

6007. MNXR96706_e2
   Choline sulfate [extracellular space] + H2O [cytosol_2] + MNXM3 [cytosol_2] => MNXM1 [cytosol_2] + MNXM40333 [cytosol_2] + MNXM9 [cytosol_2] + MNXM1547 [cytosol_2]
   Genes: HLX44_RS11280 or (HLX44_RS05800 and HLX44_RS05795 and HLX44_RS05790 and HLX44_RS11750)

6008. MNXR97467_e2
   Ala L asp L [extracellular space] + H2O [cytosol_2] + MNXM3 [cytosol_2] => MNXM1 [cytosol_2] + MNXM40333 [cytosol_2] + MNXM9 [cytosol_2] + MNXM40494 [cytosol_2]
   Genes: HLX44_RS04955 or (HLX44_RS03015 and HLX44_RS03020 and HLX44_RS03025 and HLX44_RS03010)

6009. MNXR97468_e2
   Gly glu L C7H11N2O5 [extracellular space] + H2O [cytosol_2] + MNXM3 [cytosol_2] => MNXM1 [cytosol_2] + MNXM40333 [cytosol_2] + MNXM9 [cytosol_2] + MNXM8667 [cytosol_2]
   Genes: HLX44_RS04955 or (HLX44_RS03015 and HLX44_RS03020 and HLX44_RS03025 and HLX44_RS03010)

6010. MNXR97470_e2
   Met L ala L C8H16N2O3S [extracellular space] + H2O [cytosol_2] + MNXM3 [cytosol_2] => MNXM1 [cytosol_2] + MNXM40333 [cytosol_2] + MNXM9 [cytosol_2] + MNXM8868 [cytosol_2]
   Genes: HLX44_RS04955 or (HLX44_RS03015 and HLX44_RS03020 and HLX44_RS03025 and HLX44_RS03010)

6011. MNXR152138_e2
   Gly asp L C6H9N2O5 [extracellular space] + H2O [cytosol_2] + MNXM3 [cytosol_2] => MNXM1 [cytosol_2] + MNXM40333 [cytosol_2] + MNXM9 [cytosol_2] + MNXM731368 [cytosol_2]
   Genes: HLX44_RS04955 or (HLX44_RS03015 and HLX44_RS03020 and HLX44_RS03025 and HLX44_RS03010)

6012. MNXR97472_e2
   Gly pro L C7H12N2O3 [extracellular space] + H2O [cytosol_2] + MNXM3 [cytosol_2] => MNXM1 [cytosol_2] + MNXM40333 [cytosol_2] + MNXM9 [cytosol_2] + MNXM8670 [cytosol_2]
   Genes: HLX44_RS04955 or (HLX44_RS03015 and HLX44_RS03020 and HLX44_RS03025 and HLX44_RS03010)

6013. MNXR97474_e2
   Ala L glu L C8H13N2O5 [extracellular space] + H2O [cytosol_2] + MNXM3 [cytosol_2] => MNXM1 [cytosol_2] + MNXM40333 [cytosol_2] + MNXM9 [cytosol_2] + MNXM8263 [cytosol_2]
   Genes: HLX44_RS04955 or (HLX44_RS03015 and HLX44_RS03020 and HLX44_RS03025 and HLX44_RS03010)

6014. MNXR97479_e2
   Gly asn L C6H11N3O4 [extracellular space] + H2O [cytosol_2] + MNXM3 [cytosol_2] => MNXM1 [cytosol_2] + MNXM40333 [cytosol_2] + MNXM9 [cytosol_2] + MNXM8664 [cytosol_2]
   Genes: HLX44_RS04955 or (HLX44_RS03015 and HLX44_RS03020 and HLX44_RS03025 and HLX44_RS03010)

6015. MNXR155850_e2
   H2O [cytosol_2] + MNXM3 [cytosol_2] + MNXM1092896 [extracellular space] => MNXM1 [cytosol_2] + MNXM40333 [cytosol_2] + MNXM9 [cytosol_2] + MNXM1092896 [cytosol_2]
   Genes: HLX44_RS16495 and HLX44_RS16490 and HLX44_RS16485

6016. MNXR153396_e2
   Deoxyribose [extracellular space] + H2O [cytosol_2] + MNXM3 [cytosol_2] => MNXM1 [cytosol_2] + MNXM40333 [cytosol_2] + MNXM9 [cytosol_2] + MNXM731178 [cytosol_2]
   Genes: HLX44_RS09945 and HLX44_RS09935 and HLX44_RS09940 and HLX44_RS09950

6017. MNXR97977_e2
   MNXM7343 [extracellular space] + H2O [cytosol_2] + MNXM3 [cytosol_2] => MNXM1 [cytosol_2] + MNXM40333 [cytosol_2] + MNXM9 [cytosol_2] + MNXM7343 [cytosol_2]
   Genes: HLX44_RS11565 and HLX44_RS11570 and HLX44_RS11575

6018. MNXR190998_e2
   H+ [extracellular space] + Decanoate (n-C10:0) [extracellular space] + MNXM3 [cytosol_2] + MNXM727276 [cytosol_2] => MNXM1 [cytosol_2] + MNXM11 [cytosol_2] + MNXM728294 [cytosol_2] + MNXM1092836 [cytosol_2]
   Genes: HLX44_RS04150

6019. MNXR191002_e2
   H+ [extracellular space] + Dodecanoate (n-C12:0) [extracellular space] + MNXM3 [cytosol_2] + MNXM727276 [cytosol_2] => MNXM1 [cytosol_2] + MNXM11 [cytosol_2] + MNXM728294 [cytosol_2] + MNXM1104435 [cytosol_2]
   Genes: HLX44_RS04150